modelSCE_Glucoseoxidase (edkerk/pcSecYeastSpecies): Transport (part 25 of 47)
Organism: Saccharomyces cerevisiae S288C
9745 reactions and 290 genes.
The model file names no subsystems; reactions are grouped by the subsystem or pathway that their identifiers have in BiGG, VMH, KEGG or MetaCyc, so a group may be only a fragment of its pathway.

5472. YHR215W_M8_COPII_common_ERGLA_Sec12p_Sar1p_Sec23p_Sec24p_Erv29p COPII formation (YHR215W_COPII_ERGL_sec_Sec13p_Sec31p_Sec16p_Sed4p_Sec5p_Sec17p_complex)
   YHR215W_M8_COP_coated [endoplasmic reticulum] -> YHR215W_M8_COP_coated [cytoplasm]

5473. YHR215W_M8_COPII_common_ERGLA_Ypt1p_Uso1p_bug1p_Bet3p_Bet5p_Trs20p_Trs23p_Trs31p_Trs33p COPII fusion (YHR215W_COPII_ERGL_sec_Ypt1p_Uso1p_bug1p_Bet3p_Bet5p_Trs20p_Trs23p_Trs31p_Trs33p_complex)
   H2O [cytoplasm] + GTP [cytoplasm] + YHR215W_M8_COP_coated [cytoplasm] -> H+ [cytoplasm] + phosphate [cytoplasm] + GDP [cytoplasm] + YHR215W_M8 [Golgi]

5474. YHR215W M8 GNG G4 mature LDSV Arf1p Sec3p Sec5p Sec6p Sec8p Sec10p Sec15p Exo70p Exo84p Sec4p Chc1p Clc1p (YHR215W_LDSV_sec_Arf1p_Sec3p_Sec5p_Sec6p_Sec8p_Sec10p_Sec15p_Exo70p_Exo84p_Sec4p_Chc1p_Clc1p_complex)
   H2O [cytoplasm] + GTP [cytoplasm] + YHR215W_M8_GNG_G4_mature [Golgi] -> H+ [cytoplasm] + phosphate [cytoplasm] + GDP [cytoplasm] + YHR215W_folding [cell envelope]

5475. r_0116_4_complex_formation
   YHR215W_folding [cell envelope] -> r_0116_4_complex [cytoplasm]

5476. Importing YIL006W into m (YIL006W_importing_m)
   YIL006W_peptide [cytoplasm] -> YIL006W_peptide [mitochondrion]

5477. export YIL006W subunit from m (YIL006W_subunit_export_m)
   YIL006W_subunit [mitochondrion] -> YIL006W_subunit [cytoplasm]

5478. YIL009W_Post_translation_PSTA_sec_BIP_NEFS_complex
   17 H2O [cytoplasm] + 17 ATP [cytoplasm] + YIL009W_translocate_3 [cytoplasm] -> 17 H+ [cytoplasm] + 17 phosphate [cytoplasm] + 17 ADP [cytoplasm] + YIL009W [endoplasmic reticulum]

5479. YIL009W_Survaliancecplx formation of misfoled protein_Yos9p_Hrd1p_Hrd3p (YIL009W_ERADL_sec_Sbh1p_Sss1p_Ssh1p_Cdc48p_Ubx2p_Ufd1p_Npl4p_complex)
   8 Ubiquitin_for_Transfer [cytoplasm] + YIL009W_misf_G5 [endoplasmic reticulum] -> 8 Ubiquitin [cytoplasm] + YIL009W_misf_G6 [cytoplasm]

5480. YIL009W_COPII_common_ERGLA_Sec12p_Sar1p_Sec23p_Sec24p_Erv29p COPII formation (YIL009W_COPII_ERGL_sec_Sec13p_Sec31p_Sec16p_Sed4p_Sec5p_Sec17p_complex)
   YIL009W_COP_coated [endoplasmic reticulum] -> YIL009W_COP_coated [cytoplasm]

5481. YIL009W_COPII_common_ERGLA_Ypt1p_Uso1p_bug1p_Bet3p_Bet5p_Trs20p_Trs23p_Trs31p_Trs33p COPII fusion (YIL009W_COPII_ERGL_sec_Ypt1p_Uso1p_bug1p_Bet3p_Bet5p_Trs20p_Trs23p_Trs31p_Trs33p_complex)
   H2O [cytoplasm] + GTP [cytoplasm] + YIL009W_COP_coated [cytoplasm] -> H+ [cytoplasm] + phosphate [cytoplasm] + GDP [cytoplasm] + YIL009W [Golgi]

5482. YIL009W mature LDSV Arf1p Sec3p Sec5p Sec6p Sec8p Sec10p Sec15p Exo70p Exo84p Sec4p Chc1p Clc1p (YIL009W_LDSV_sec_Arf1p_Sec3p_Sec5p_Sec6p_Sec8p_Sec10p_Sec15p_Exo70p_Exo84p_Sec4p_Chc1p_Clc1p_complex)
   H2O [cytoplasm] + GTP [cytoplasm] + YIL009W_mature [Golgi] -> H+ [cytoplasm] + phosphate [cytoplasm] + GDP [cytoplasm] + YIL009W_folding [cell envelope]

5483. r_2209_fwd_complex_formation
   YIL009W_folding [cell envelope] -> r_2209_fwd_complex [cytoplasm]

5484. r_2209_rvs_complex_formation
   YIL009W_folding [cell envelope] -> r_2209_rvs_complex [cytoplasm]

5485. r_2210_fwd_complex_formation
   YIL009W_folding [cell envelope] -> r_2210_fwd_complex [cytoplasm]

5486. r_2210_rvs_complex_formation
   YIL009W_folding [cell envelope] -> r_2210_rvs_complex [cytoplasm]

5487. r_2211_fwd_complex_formation
   YIL009W_folding [cell envelope] -> r_2211_fwd_complex [cytoplasm]

5488. r_2211_rvs_complex_formation
   YIL009W_folding [cell envelope] -> r_2211_rvs_complex [cytoplasm]

5489. r_2212_fwd_complex_formation
   YIL009W_folding [cell envelope] -> r_2212_fwd_complex [cytoplasm]

5490. r_2212_rvs_complex_formation
   YIL009W_folding [cell envelope] -> r_2212_rvs_complex [cytoplasm]

5491. YIL010W_Post_translation_PSTA_sec_BIP_NEFS_complex
   5 H2O [cytoplasm] + 5 ATP [cytoplasm] + YIL010W_translocate_3 [cytoplasm] -> 5 H+ [cytoplasm] + 5 phosphate [cytoplasm] + 5 ADP [cytoplasm] + YIL010W [endoplasmic reticulum]

5492. YIL010W_DSB_Survaliancecplx formation of misfoled protein_Yos9p_Hrd1p_Hrd3p (YIL010W_ERADL_sec_Sbh1p_Sss1p_Ssh1p_Cdc48p_Ubx2p_Ufd1p_Npl4p_complex)
   8 Ubiquitin_for_Transfer [cytoplasm] + YIL010W_DSB_misf_G5 [endoplasmic reticulum] -> 8 Ubiquitin [cytoplasm] + YIL010W_DSB_misf_G6 [cytoplasm]

5493. YIL010W_DSB_COPII_common_ERGLA_Sec12p_Sar1p_Sec23p_Sec24p_Erv29p COPII formation (YIL010W_COPII_ERGL_sec_Sec13p_Sec31p_Sec16p_Sed4p_Sec5p_Sec17p_complex)
   YIL010W_DSB_COP_coated [endoplasmic reticulum] -> YIL010W_DSB_COP_coated [cytoplasm]

5494. YIL010W_DSB_COPII_common_ERGLA_Ypt1p_Uso1p_bug1p_Bet3p_Bet5p_Trs20p_Trs23p_Trs31p_Trs33p COPII fusion (YIL010W_COPII_ERGL_sec_Ypt1p_Uso1p_bug1p_Bet3p_Bet5p_Trs20p_Trs23p_Trs31p_Trs33p_complex)
   H2O [cytoplasm] + GTP [cytoplasm] + YIL010W_DSB_COP_coated [cytoplasm] -> H+ [cytoplasm] + phosphate [cytoplasm] + GDP [cytoplasm] + YIL010W_DSB [Golgi]

5495. YIL010W DSB mature transportFromGolgiToOthercompartment (YIL010W_transportFromGolgiToOthercompartment)
   YIL010W_DSB_mature [Golgi] -> YIL010W_folding [nucleus]

5496. r_1037_2_complex_formation
   YLR043C_folding [Golgi membrane] + YIL010W_folding [nucleus] -> r_1037_2_complex [cytoplasm]

5497. YIL013C_Post_translation_PSTA_sec_BIP_NEFS_complex
   35 H2O [cytoplasm] + 35 ATP [cytoplasm] + YIL013C_translocate_3 [cytoplasm] -> 35 H+ [cytoplasm] + 35 phosphate [cytoplasm] + 35 ADP [cytoplasm] + YIL013C [endoplasmic reticulum]

5498. YIL013C_M9_Survaliancecplx formation of misfoled protein_Yos9p_Hrd1p_Hrd3p (YIL013C_ERADL_sec_Sbh1p_Sss1p_Ssh1p_Cdc48p_Ubx2p_Ufd1p_Npl4p_complex)
   8 Ubiquitin_for_Transfer [cytoplasm] + YIL013C_M9_misf_G5 [endoplasmic reticulum] -> 8 Ubiquitin [cytoplasm] + YIL013C_M9_misf_G6 [cytoplasm]

5499. YIL013C M9 ERAD sec Dsk2p Rad23p Png1p Uba1p complex (YIL013C_ERAD7A_sec_Dsk2p_Rad23p_Png1p_Uba1p_complex)
   YIL013C_M9_misf_G6 [cytoplasm] -> 8 N-acetyl-alpha-D-glucosamine 1-phosphate [cytoplasm] + 28 D-mannose [endoplasmic reticulum] + YIL013C_misfolding [cytoplasm]

5500. YIL013C_M8_COPII_common_ERGLA_Sec12p_Sar1p_Sec23p_Sec24p_Erv29p COPII formation (YIL013C_COPII_ERGL_sec_Sec13p_Sec31p_Sec16p_Sed4p_Sec5p_Sec17p_complex)
   YIL013C_M8_COP_coated [endoplasmic reticulum] -> YIL013C_M8_COP_coated [cytoplasm]

5501. YIL013C_M8_COPII_common_ERGLA_Ypt1p_Uso1p_bug1p_Bet3p_Bet5p_Trs20p_Trs23p_Trs31p_Trs33p COPII fusion (YIL013C_COPII_ERGL_sec_Ypt1p_Uso1p_bug1p_Bet3p_Bet5p_Trs20p_Trs23p_Trs31p_Trs33p_complex)
   H2O [cytoplasm] + GTP [cytoplasm] + YIL013C_M8_COP_coated [cytoplasm] -> H+ [cytoplasm] + phosphate [cytoplasm] + GDP [cytoplasm] + YIL013C_M8 [Golgi]

5502. YIL013C M8 GNG G4 mature LDSV Arf1p Sec3p Sec5p Sec6p Sec8p Sec10p Sec15p Exo70p Exo84p Sec4p Chc1p Clc1p (YIL013C_LDSV_sec_Arf1p_Sec3p_Sec5p_Sec6p_Sec8p_Sec10p_Sec15p_Exo70p_Exo84p_Sec4p_Chc1p_Clc1p_complex)
   H2O [cytoplasm] + GTP [cytoplasm] + YIL013C_M8_GNG_G4_mature [Golgi] -> H+ [cytoplasm] + phosphate [cytoplasm] + GDP [cytoplasm] + YIL013C_folding [cell envelope]

5503. r_1146_1_fwd_complex_formation
   YIL013C_folding [cell envelope] -> r_1146_1_fwd_complex [cytoplasm]

5504. r_1146_1_rvs_complex_formation
   YIL013C_folding [cell envelope] -> r_1146_1_rvs_complex [cytoplasm]

5505. r_1147_1_fwd_complex_formation
   YIL013C_folding [cell envelope] -> r_1147_1_fwd_complex [cytoplasm]

5506. r_1147_1_rvs_complex_formation
   YIL013C_folding [cell envelope] -> r_1147_1_rvs_complex [cytoplasm]

5507. r_1148_1_fwd_complex_formation
   YIL013C_folding [cell envelope] -> r_1148_1_fwd_complex [cytoplasm]

5508. r_1148_1_rvs_complex_formation
   YIL013C_folding [cell envelope] -> r_1148_1_rvs_complex [cytoplasm]

5509. r_1161_1_fwd_complex_formation
   YIL013C_folding [cell envelope] -> r_1161_1_fwd_complex [cytoplasm]

5510. r_1161_1_rvs_complex_formation
   YIL013C_folding [cell envelope] -> r_1161_1_rvs_complex [cytoplasm]

5511. r_1162_1_fwd_complex_formation
   YIL013C_folding [cell envelope] -> r_1162_1_fwd_complex [cytoplasm]

5512. r_1162_1_rvs_complex_formation
   YIL013C_folding [cell envelope] -> r_1162_1_rvs_complex [cytoplasm]

5513. r_1225_1_fwd_complex_formation
   YIL013C_folding [cell envelope] -> r_1225_1_fwd_complex [cytoplasm]

5514. r_1225_1_rvs_complex_formation
   YIL013C_folding [cell envelope] -> r_1225_1_rvs_complex [cytoplasm]

5515. r_1278_1_fwd_complex_formation
   YIL013C_folding [cell envelope] -> r_1278_1_fwd_complex [cytoplasm]

5516. r_1278_1_rvs_complex_formation
   YIL013C_folding [cell envelope] -> r_1278_1_rvs_complex [cytoplasm]

5517. r_1760_1_fwd_complex_formation
   YIL013C_folding [cell envelope] -> r_1760_1_fwd_complex [cytoplasm]

5518. r_1760_1_rvs_complex_formation
   YIL013C_folding [cell envelope] -> r_1760_1_rvs_complex [cytoplasm]

5519. r_2107_1_fwd_complex_formation
   YIL013C_folding [cell envelope] -> r_2107_1_fwd_complex [cytoplasm]

5520. r_2107_1_rvs_complex_formation
   YIL013C_folding [cell envelope] -> r_2107_1_rvs_complex [cytoplasm]

5521. YIL023C Signal peptidase (YIL023C_co_translation_TC_sec_SPC_complex)
   H2O [cytoplasm] + YIL023C_translocate_3 [cytoplasm] -> YIL023C [endoplasmic reticulum] + YIL023C_sp [endoplasmic reticulum]

5522. YIL023C_export sp to cytosol (YIL023C_export_sp_to_c)
   YIL023C_sp [endoplasmic reticulum] -> YIL023C_sp [cytoplasm]

5523. YIL023C M9 ERADM sec Sbh1p Sss1p Ssh1p Cdc48p Ubx2p Ufd1p Npl4p complex (YIL023C_ERADM_sec_Sbh1p_Sss1p_Ssh1p_Cdc48p_Ubx2p_Ufd1p_Npl4p_complex)
   8 Ubiquitin_for_Transfer [cytoplasm] + YIL023C_M9_misf_G5 [endoplasmic reticulum] -> 8 Ubiquitin [cytoplasm] + YIL023C_M9_misf_G6 [cytoplasm]

5524. YIL023C M9 ERAD sec Dsk2p Rad23p Png1p Uba1p complex (YIL023C_ERAD7A_sec_Dsk2p_Rad23p_Png1p_Uba1p_complex)
   YIL023C_M9_misf_G6 [cytoplasm] -> 6 N-acetyl-alpha-D-glucosamine 1-phosphate [cytoplasm] + 21 D-mannose [endoplasmic reticulum] + YIL023C_misfolding [cytoplasm]

5525. YIL023C_M8_COPII_common_ERGLA_Sec12p_Sar1p_Sec23p_Sec24p_Erv29p COPII formation (YIL023C_COPII_ERGL_sec_Sec13p_Sec31p_Sec16p_Sed4p_Sec5p_Sec17p_complex)
   YIL023C_M8_COP_coated [endoplasmic reticulum] -> YIL023C_M8_COP_coated [cytoplasm]

5526. YIL023C_M8_COPII_common_ERGLA_Ypt1p_Uso1p_bug1p_Bet3p_Bet5p_Trs20p_Trs23p_Trs31p_Trs33p COPII fusion (YIL023C_COPII_ERGL_sec_Ypt1p_Uso1p_bug1p_Bet3p_Bet5p_Trs20p_Trs23p_Trs31p_Trs33p_complex)
   H2O [cytoplasm] + GTP [cytoplasm] + YIL023C_M8_COP_coated [cytoplasm] -> H+ [cytoplasm] + phosphate [cytoplasm] + GDP [cytoplasm] + YIL023C_M8 [Golgi]

5527. YIL023C M8 GNG G4 mature GLER COPI formation Arf1p Gea1p Gea2p Rer1p Erd2p Cop1p Sec26p Sec27p Sec21p Ret2p Sec28p Ret3p (YIL023C_GLER_COPI_formation_sec_Arf1p_Gea1p_Gea2p_Rer1p_Erd2p_Cop1p_Sec26p_Sec27p_Sec21p_Ret2p_Sec28p_Ret3p_complex)
   2 H2O [cytoplasm] + 2 GTP [cytoplasm] + YIL023C_M8_GNG_G4_mature [Golgi] -> 2 H+ [cytoplasm] + 2 phosphate [cytoplasm] + 2 GDP [cytoplasm] + YIL023C_M8_GNG_G4_mature_COPI_G1 [cytoplasm]

5528. YIL023C M8 GNG G4 mature GLER COPI uncoating and fission Rer1p Ret2p Cop1p Sec27p Sec21p Bet1p (YIL023C_GLER_COPI_uncoating_and_fission_sec_Rer1p_Ret2p_Cop1p_Sec27p_Sec21p_Bet1p_complex)
   YIL023C_M8_GNG_G4_mature_COPI_G1 [cytoplasm] -> YIL023C_mature [endoplasmic reticulum]

5529. YIL023C_M8_GNG_G4_mature_GLER3_final demand (YIL023C_GLER3_Final_demand)
   YIL023C_mature [endoplasmic reticulum] -> YIL023C_folding [endoplasmic reticulum membrane]

5530. r_4194_fwd_complex_formation
   YIL023C_folding [endoplasmic reticulum membrane] -> r_4194_fwd_complex [cytoplasm]

5531. r_4194_rvs_complex_formation
   YIL023C_folding [endoplasmic reticulum membrane] -> r_4194_rvs_complex [cytoplasm]

5532. YIL043C Signal peptidase (YIL043C_co_translation_TC_sec_SPC_complex)
   H2O [cytoplasm] + YIL043C_translocate_3 [cytoplasm] -> YIL043C [endoplasmic reticulum] + YIL043C_sp [endoplasmic reticulum]

5533. YIL043C_export sp to cytosol (YIL043C_export_sp_to_c)
   YIL043C_sp [endoplasmic reticulum] -> YIL043C_sp [cytoplasm]

5534. YIL043C_ERADM_sec_Sbh1p_Sss1p_Ssh1p_Cdc48p_Ubx2p_Ufd1p_Npl4p_complex
   8 Ubiquitin_for_Transfer [cytoplasm] + YIL043C_misf_G5 [endoplasmic reticulum] -> 8 Ubiquitin [cytoplasm] + YIL043C_misf_G6 [cytoplasm]

5535. YIL043C_COPII_common_ERGLA_Sec12p_Sar1p_Sec23p_Sec24p_Erv29p COPII formation (YIL043C_COPII_ERGL_sec_Sec13p_Sec31p_Sec16p_Sed4p_Sec5p_Sec17p_complex)
   YIL043C_COP_coated [endoplasmic reticulum] -> YIL043C_COP_coated [cytoplasm]

5536. YIL043C_COPII_common_ERGLA_Ypt1p_Uso1p_bug1p_Bet3p_Bet5p_Trs20p_Trs23p_Trs31p_Trs33p COPII fusion (YIL043C_COPII_ERGL_sec_Ypt1p_Uso1p_bug1p_Bet3p_Bet5p_Trs20p_Trs23p_Trs31p_Trs33p_complex)
   H2O [cytoplasm] + GTP [cytoplasm] + YIL043C_COP_coated [cytoplasm] -> H+ [cytoplasm] + phosphate [cytoplasm] + GDP [cytoplasm] + YIL043C [Golgi]

5537. YIL043C mature GLER COPI formation Arf1p Gea1p Gea2p Rer1p Erd2p Cop1p Sec26p Sec27p Sec21p Ret2p Sec28p Ret3p (YIL043C_GLER_COPI_formation_sec_Arf1p_Gea1p_Gea2p_Rer1p_Erd2p_Cop1p_Sec26p_Sec27p_Sec21p_Ret2p_Sec28p_Ret3p_complex)
   2 H2O [cytoplasm] + 2 GTP [cytoplasm] + YIL043C_mature [Golgi] -> 2 H+ [cytoplasm] + 2 phosphate [cytoplasm] + 2 GDP [cytoplasm] + YIL043C_mature_COPI_G1 [cytoplasm]

5538. YIL043C mature GLER COPI uncoating and fission Rer1p Ret2p Cop1p Sec27p Sec21p Bet1p (YIL043C_GLER_COPI_uncoating_and_fission_sec_Rer1p_Ret2p_Cop1p_Sec27p_Sec21p_Bet1p_complex)
   YIL043C_mature_COPI_G1 [cytoplasm] -> YIL043C_mature [endoplasmic reticulum]

5539. YIL043C_mature_GLER3_final demand (YIL043C_GLER3_Final_demand)
   YIL043C_mature [endoplasmic reticulum] -> YIL043C_folding [endoplasmic reticulum membrane]

5540. r_4196_1_fwd_complex_formation
   YIL043C_folding [endoplasmic reticulum membrane] -> r_4196_1_fwd_complex [cytoplasm]

5541. r_4196_1_rvs_complex_formation
   YIL043C_folding [endoplasmic reticulum membrane] -> r_4196_1_rvs_complex [cytoplasm]

5542. r_4197_1_fwd_complex_formation
   YIL043C_folding [endoplasmic reticulum membrane] -> r_4197_1_fwd_complex [cytoplasm]

5543. r_4197_1_rvs_complex_formation
   YIL043C_folding [endoplasmic reticulum membrane] -> r_4197_1_rvs_complex [cytoplasm]

5544. YIL048W_Post_translation_PSTA_sec_BIP_NEFS_complex
   29 H2O [cytoplasm] + 29 ATP [cytoplasm] + YIL048W_translocate_3 [cytoplasm] -> 29 H+ [cytoplasm] + 29 phosphate [cytoplasm] + 29 ADP [cytoplasm] + YIL048W [endoplasmic reticulum]

5545. YIL048W_ERADM_sec_Sbh1p_Sss1p_Ssh1p_Cdc48p_Ubx2p_Ufd1p_Npl4p_complex
   8 Ubiquitin_for_Transfer [cytoplasm] + YIL048W_misf_G5 [endoplasmic reticulum] -> 8 Ubiquitin [cytoplasm] + YIL048W_misf_G6 [cytoplasm]

5546. YIL048W_COPII_common_ERGLA_Sec12p_Sar1p_Sec23p_Sec24p_Erv29p COPII formation (YIL048W_COPII_ERGL_sec_Sec13p_Sec31p_Sec16p_Sed4p_Sec5p_Sec17p_complex)
   YIL048W_COP_coated [endoplasmic reticulum] -> YIL048W_COP_coated [cytoplasm]

5547. YIL048W_COPII_common_ERGLA_Ypt1p_Uso1p_bug1p_Bet3p_Bet5p_Trs20p_Trs23p_Trs31p_Trs33p COPII fusion (YIL048W_COPII_ERGL_sec_Ypt1p_Uso1p_bug1p_Bet3p_Bet5p_Trs20p_Trs23p_Trs31p_Trs33p_complex)
   H2O [cytoplasm] + GTP [cytoplasm] + YIL048W_COP_coated [cytoplasm] -> H+ [cytoplasm] + phosphate [cytoplasm] + GDP [cytoplasm] + YIL048W [Golgi]

5548. YIL048W mature GLER COPI formation Arf1p Gea1p Gea2p Rer1p Erd2p Cop1p Sec26p Sec27p Sec21p Ret2p Sec28p Ret3p (YIL048W_GLER_COPI_formation_sec_Arf1p_Gea1p_Gea2p_Rer1p_Erd2p_Cop1p_Sec26p_Sec27p_Sec21p_Ret2p_Sec28p_Ret3p_complex)
   2 H2O [cytoplasm] + 2 GTP [cytoplasm] + YIL048W_mature [Golgi] -> 2 H+ [cytoplasm] + 2 phosphate [cytoplasm] + 2 GDP [cytoplasm] + YIL048W_mature_COPI_G1 [cytoplasm]

5549. YIL048W mature GLER COPI uncoating and fission Rer1p Ret2p Cop1p Sec27p Sec21p Bet1p (YIL048W_GLER_COPI_uncoating_and_fission_sec_Rer1p_Ret2p_Cop1p_Sec27p_Sec21p_Bet1p_complex)
   YIL048W_mature_COPI_G1 [cytoplasm] -> YIL048W_mature [endoplasmic reticulum]

5550. YIL048W_mature_GLER3_final demand (YIL048W_GLER3_Final_demand)
   YIL048W_mature [endoplasmic reticulum] -> YIL048W_folding [endoplasmic reticulum membrane]

5551. r_3813_1_fwd_complex_formation
   YIL048W_folding [endoplasmic reticulum membrane] -> r_3813_1_fwd_complex [cytoplasm]

5552. r_3813_1_rvs_complex_formation
   YIL048W_folding [endoplasmic reticulum membrane] -> r_3813_1_rvs_complex [cytoplasm]

5553. r_3814_1_fwd_complex_formation
   YIL048W_folding [endoplasmic reticulum membrane] -> r_3814_1_fwd_complex [cytoplasm]

5554. r_3814_1_rvs_complex_formation
   YIL048W_folding [endoplasmic reticulum membrane] -> r_3814_1_rvs_complex [cytoplasm]

5555. r_3815_1_fwd_complex_formation
   YIL048W_folding [endoplasmic reticulum membrane] -> r_3815_1_fwd_complex [cytoplasm]

5556. r_3815_1_rvs_complex_formation
   YIL048W_folding [endoplasmic reticulum membrane] -> r_3815_1_rvs_complex [cytoplasm]

5557. r_3816_1_fwd_complex_formation
   YIL048W_folding [endoplasmic reticulum membrane] -> r_3816_1_fwd_complex [cytoplasm]

5558. r_3816_1_rvs_complex_formation
   YIL048W_folding [endoplasmic reticulum membrane] -> r_3816_1_rvs_complex [cytoplasm]

5559. r_3817_1_fwd_complex_formation
   YIL048W_folding [endoplasmic reticulum membrane] -> r_3817_1_fwd_complex [cytoplasm]

5560. r_3817_1_rvs_complex_formation
   YIL048W_folding [endoplasmic reticulum membrane] -> r_3817_1_rvs_complex [cytoplasm]

5561. r_3818_1_fwd_complex_formation
   YIL048W_folding [endoplasmic reticulum membrane] -> r_3818_1_fwd_complex [cytoplasm]

5562. r_3818_1_rvs_complex_formation
   YIL048W_folding [endoplasmic reticulum membrane] -> r_3818_1_rvs_complex [cytoplasm]

5563. r_3819_1_fwd_complex_formation
   YIL048W_folding [endoplasmic reticulum membrane] -> r_3819_1_fwd_complex [cytoplasm]

5564. r_3819_1_rvs_complex_formation
   YIL048W_folding [endoplasmic reticulum membrane] -> r_3819_1_rvs_complex [cytoplasm]

5565. r_3820_1_fwd_complex_formation
   YIL048W_folding [endoplasmic reticulum membrane] -> r_3820_1_fwd_complex [cytoplasm]

5566. r_3820_1_rvs_complex_formation
   YIL048W_folding [endoplasmic reticulum membrane] -> r_3820_1_rvs_complex [cytoplasm]

5567. r_3893_fwd_complex_formation
   YIL048W_folding [endoplasmic reticulum membrane] -> r_3893_fwd_complex [cytoplasm]

5568. r_3893_rvs_complex_formation
   YIL048W_folding [endoplasmic reticulum membrane] -> r_3893_rvs_complex [cytoplasm]

5569. r_3894_fwd_complex_formation
   YIL048W_folding [endoplasmic reticulum membrane] -> r_3894_fwd_complex [cytoplasm]

5570. r_3894_rvs_complex_formation
   YIL048W_folding [endoplasmic reticulum membrane] -> r_3894_rvs_complex [cytoplasm]

5571. r_3895_fwd_complex_formation
   YIL048W_folding [endoplasmic reticulum membrane] -> r_3895_fwd_complex [cytoplasm]

5572. r_3895_rvs_complex_formation
   YIL048W_folding [endoplasmic reticulum membrane] -> r_3895_rvs_complex [cytoplasm]

5573. r_3896_fwd_complex_formation
   YIL048W_folding [endoplasmic reticulum membrane] -> r_3896_fwd_complex [cytoplasm]

5574. r_3896_rvs_complex_formation
   YIL048W_folding [endoplasmic reticulum membrane] -> r_3896_rvs_complex [cytoplasm]

5575. r_3897_fwd_complex_formation
   YIL048W_folding [endoplasmic reticulum membrane] -> r_3897_fwd_complex [cytoplasm]

5576. r_3897_rvs_complex_formation
   YIL048W_folding [endoplasmic reticulum membrane] -> r_3897_rvs_complex [cytoplasm]

5577. r_3898_fwd_complex_formation
   YIL048W_folding [endoplasmic reticulum membrane] -> r_3898_fwd_complex [cytoplasm]

5578. r_3898_rvs_complex_formation
   YIL048W_folding [endoplasmic reticulum membrane] -> r_3898_rvs_complex [cytoplasm]

5579. r_3899_fwd_complex_formation
   YIL048W_folding [endoplasmic reticulum membrane] -> r_3899_fwd_complex [cytoplasm]

5580. r_3899_rvs_complex_formation
   YIL048W_folding [endoplasmic reticulum membrane] -> r_3899_rvs_complex [cytoplasm]

5581. r_3900_fwd_complex_formation
   YIL048W_folding [endoplasmic reticulum membrane] -> r_3900_fwd_complex [cytoplasm]

5582. r_3900_rvs_complex_formation
   YIL048W_folding [endoplasmic reticulum membrane] -> r_3900_rvs_complex [cytoplasm]

5583. YIL066C_Post_translation_PSTA_sec_BIP_NEFS_complex
   22 H2O [cytoplasm] + 22 ATP [cytoplasm] + YIL066C_translocate_3 [cytoplasm] -> 22 H+ [cytoplasm] + 22 phosphate [cytoplasm] + 22 ADP [cytoplasm] + YIL066C [endoplasmic reticulum]

5584. YIL066C_DSB_Survaliancecplx formation of misfoled protein_Yos9p_Hrd1p_Hrd3p (YIL066C_ERADL_sec_Sbh1p_Sss1p_Ssh1p_Cdc48p_Ubx2p_Ufd1p_Npl4p_complex)
   8 Ubiquitin_for_Transfer [cytoplasm] + YIL066C_DSB_misf_G5 [endoplasmic reticulum] -> 8 Ubiquitin [cytoplasm] + YIL066C_DSB_misf_G6 [cytoplasm]

5585. YIL066C_DSB_COPII_common_ERGLA_Sec12p_Sar1p_Sec23p_Sec24p_Erv29p COPII formation (YIL066C_COPII_ERGL_sec_Sec13p_Sec31p_Sec16p_Sed4p_Sec5p_Sec17p_complex)
   YIL066C_DSB_COP_coated [endoplasmic reticulum] -> YIL066C_DSB_COP_coated [cytoplasm]

5586. YIL066C_DSB_COPII_common_ERGLA_Ypt1p_Uso1p_bug1p_Bet3p_Bet5p_Trs20p_Trs23p_Trs31p_Trs33p COPII fusion (YIL066C_COPII_ERGL_sec_Ypt1p_Uso1p_bug1p_Bet3p_Bet5p_Trs20p_Trs23p_Trs31p_Trs33p_complex)
   H2O [cytoplasm] + GTP [cytoplasm] + YIL066C_DSB_COP_coated [cytoplasm] -> H+ [cytoplasm] + phosphate [cytoplasm] + GDP [cytoplasm] + YIL066C_DSB [Golgi]

5587. YIL066C DSB mature transportFromGolgiToOthercompartment (YIL066C_transportFromGolgiToOthercompartment)
   YIL066C_DSB_mature [Golgi] -> YIL066C_folding [cytoplasm]

5588. Importing YIL094C into m (YIL094C_importing_m)
   YIL094C_peptide [cytoplasm] -> YIL094C_peptide [mitochondrion]

5589. export YIL094C subunit from m (YIL094C_subunit_export_m)
   YIL094C_subunit [mitochondrion] -> YIL094C_subunit [cytoplasm]

5590. YIL099W Signal peptidase (YIL099W_co_translation_TC_sec_SPC_complex)
   H2O [cytoplasm] + YIL099W_translocate_3 [cytoplasm] -> YIL099W [endoplasmic reticulum] + YIL099W_sp [endoplasmic reticulum]

5591. YIL099W_export sp to cytosol (YIL099W_export_sp_to_c)
   YIL099W_sp [endoplasmic reticulum] -> YIL099W_sp [cytoplasm]

5592. YIL099W_Survaliancecplx formation of misfoled protein_Yos9p_Hrd1p_Hrd3p (YIL099W_ERADL_sec_Sbh1p_Sss1p_Ssh1p_Cdc48p_Ubx2p_Ufd1p_Npl4p_complex)
   8 Ubiquitin_for_Transfer [cytoplasm] + YIL099W_misf_G5 [endoplasmic reticulum] -> 8 Ubiquitin [cytoplasm] + YIL099W_misf_G6 [cytoplasm]

5593. YIL099W_COPII_common_ERGLA_Sec12p_Sar1p_Sec23p_Sec24p_Erv29p COPII formation (YIL099W_COPII_ERGL_sec_Sec13p_Sec31p_Sec16p_Sed4p_Sec5p_Sec17p_complex)
   YIL099W_COP_coated [endoplasmic reticulum] -> YIL099W_COP_coated [cytoplasm]

5594. YIL099W_COPII_common_ERGLA_Ypt1p_Uso1p_bug1p_Bet3p_Bet5p_Trs20p_Trs23p_Trs31p_Trs33p COPII fusion (YIL099W_COPII_ERGL_sec_Ypt1p_Uso1p_bug1p_Bet3p_Bet5p_Trs20p_Trs23p_Trs31p_Trs33p_complex)
   H2O [cytoplasm] + GTP [cytoplasm] + YIL099W_COP_coated [cytoplasm] -> H+ [cytoplasm] + phosphate [cytoplasm] + GDP [cytoplasm] + YIL099W [Golgi]

5595. YIL099W mature CPYI Gga1p Gga2p Arf1p Apl4p Apl2p Apm1p Aps1p Chc1p Clc1p Pep12p Vps45p Vps5p Swa2p (YIL099W_CPYI_sec_Gga1p_Gga2p_Arf1p_Apl4p_Apl2p_Apm1p_Aps1p_Chc1p_Clc1p_Pep12p_Vps45p_Vps5p_Swa2p_complex)
   4 H2O [cytoplasm] + 4 GTP [cytoplasm] + YIL099W_mature [Golgi] -> 4 H+ [cytoplasm] + 4 phosphate [cytoplasm] + 4 GDP [cytoplasm] + YIL099W_mature_CPY_G1 [vacuole]

5596. YIL099W mature CPYII Vps4p Vps27p Apl6p Aps3p Apm3p Apl5p Vam3p (YIL099W_CPYII_sec_Vps4p_Vps27p_Apl6p_Aps3p_Apm3p_Apl5p_Vam3p_complex)
   H2O [cytoplasm] + ATP [cytoplasm] + YIL099W_mature_CPY_G1 [vacuole] -> H+ [cytoplasm] + phosphate [cytoplasm] + ADP [cytoplasm] + YIL099W_folding [vacuole]

5597. r_0464_complex_formation
   YIL099W_folding [vacuole] -> r_0464_complex [cytoplasm]

5598. Importing YIL111W into m (YIL111W_importing_m)
   YIL111W_peptide [cytoplasm] -> YIL111W_peptide [mitochondrion]

5599. export YIL111W subunit from m (YIL111W_subunit_export_m)
   YIL111W_subunit [mitochondrion] -> YIL111W_subunit [cytoplasm]

5600. YIL124W_Post_translation_PSTA_sec_BIP_NEFS_complex
   7 H2O [cytoplasm] + 7 ATP [cytoplasm] + YIL124W_translocate_3 [cytoplasm] -> 7 H+ [cytoplasm] + 7 phosphate [cytoplasm] + 7 ADP [cytoplasm] + YIL124W [endoplasmic reticulum]

5601. YIL124W_Survaliancecplx formation of misfoled protein_Yos9p_Hrd1p_Hrd3p (YIL124W_ERADL_sec_Sbh1p_Sss1p_Ssh1p_Cdc48p_Ubx2p_Ufd1p_Npl4p_complex)
   8 Ubiquitin_for_Transfer [cytoplasm] + YIL124W_misf_G5 [endoplasmic reticulum] -> 8 Ubiquitin [cytoplasm] + YIL124W_misf_G6 [cytoplasm]

5602. YIL124W_COPII_common_ERGLA_Sec12p_Sar1p_Sec23p_Sec24p_Erv29p COPII formation (YIL124W_COPII_ERGL_sec_Sec13p_Sec31p_Sec16p_Sed4p_Sec5p_Sec17p_complex)
   YIL124W_COP_coated [endoplasmic reticulum] -> YIL124W_COP_coated [cytoplasm]

5603. YIL124W_COPII_common_ERGLA_Ypt1p_Uso1p_bug1p_Bet3p_Bet5p_Trs20p_Trs23p_Trs31p_Trs33p COPII fusion (YIL124W_COPII_ERGL_sec_Ypt1p_Uso1p_bug1p_Bet3p_Bet5p_Trs20p_Trs23p_Trs31p_Trs33p_complex)
   H2O [cytoplasm] + GTP [cytoplasm] + YIL124W_COP_coated [cytoplasm] -> H+ [cytoplasm] + phosphate [cytoplasm] + GDP [cytoplasm] + YIL124W [Golgi]

5604. YIL124W mature GLER COPI formation Arf1p Gea1p Gea2p Rer1p Erd2p Cop1p Sec26p Sec27p Sec21p Ret2p Sec28p Ret3p (YIL124W_GLER_COPI_formation_sec_Arf1p_Gea1p_Gea2p_Rer1p_Erd2p_Cop1p_Sec26p_Sec27p_Sec21p_Ret2p_Sec28p_Ret3p_complex)
   2 H2O [cytoplasm] + 2 GTP [cytoplasm] + YIL124W_mature [Golgi] -> 2 H+ [cytoplasm] + 2 phosphate [cytoplasm] + 2 GDP [cytoplasm] + YIL124W_mature_COPI_G1 [cytoplasm]

5605. YIL124W mature GLER COPI uncoating and fission Rer1p Ret2p Cop1p Sec27p Sec21p Bet1p (YIL124W_GLER_COPI_uncoating_and_fission_sec_Rer1p_Ret2p_Cop1p_Sec27p_Sec21p_Bet1p_complex)
   YIL124W_mature_COPI_G1 [cytoplasm] -> YIL124W_mature [endoplasmic reticulum]

5606. Importing YIL125W into m (YIL125W_importing_m)
   YIL125W_peptide [cytoplasm] -> YIL125W_peptide [mitochondrion]

5607. export YIL125W subunit from m (YIL125W_subunit_export_m)
   YIL125W_subunit [mitochondrion] -> YIL125W_subunit [cytoplasm]

5608. Importing YIL134W into m (YIL134W_importing_m)
   YIL134W_peptide [cytoplasm] -> YIL134W_peptide [mitochondrion]

5609. export YIL134W subunit from m (YIL134W_subunit_export_m)
   YIL134W_subunit [mitochondrion] -> YIL134W_subunit [cytoplasm]

5610. Importing YIL155C into m (YIL155C_importing_m)
   YIL155C_peptide [cytoplasm] -> YIL155C_peptide [mitochondrion]

5611. export YIL155C subunit from m (YIL155C_subunit_export_m)
   YIL155C_subunit [mitochondrion] -> YIL155C_subunit [cytoplasm]

5612. Importing YIL160C into m (YIL160C_importing_m)
   YIL160C_peptide [cytoplasm] -> YIL160C_peptide [mitochondrion]

5613. export YIL160C subunit from m (YIL160C_subunit_export_m)
   YIL160C_subunit [mitochondrion] -> YIL160C_subunit [cytoplasm]

5614. YIL162W Signal peptidase (YIL162W_co_translation_TC_sec_SPC_complex)
   H2O [cytoplasm] + YIL162W_translocate_3 [cytoplasm] -> YIL162W [endoplasmic reticulum] + YIL162W_sp [endoplasmic reticulum]

5615. YIL162W_export sp to cytosol (YIL162W_export_sp_to_c)
   YIL162W_sp [endoplasmic reticulum] -> YIL162W_sp [cytoplasm]

5616. YIL162W_M9_Survaliancecplx formation of misfoled protein_Yos9p_Hrd1p_Hrd3p (YIL162W_ERADL_sec_Sbh1p_Sss1p_Ssh1p_Cdc48p_Ubx2p_Ufd1p_Npl4p_complex)
   8 Ubiquitin_for_Transfer [cytoplasm] + YIL162W_M9_misf_G5 [endoplasmic reticulum] -> 8 Ubiquitin [cytoplasm] + YIL162W_M9_misf_G6 [cytoplasm]

5617. YIL162W M9 ERAD sec Dsk2p Rad23p Png1p Uba1p complex (YIL162W_ERAD7A_sec_Dsk2p_Rad23p_Png1p_Uba1p_complex)
   YIL162W_M9_misf_G6 [cytoplasm] -> 26 N-acetyl-alpha-D-glucosamine 1-phosphate [cytoplasm] + 91 D-mannose [endoplasmic reticulum] + YIL162W_misfolding [cytoplasm]

5618. YIL162W_M8_COPII_common_ERGLA_Sec12p_Sar1p_Sec23p_Sec24p_Erv29p COPII formation (YIL162W_COPII_ERGL_sec_Sec13p_Sec31p_Sec16p_Sed4p_Sec5p_Sec17p_complex)
   YIL162W_M8_COP_coated [endoplasmic reticulum] -> YIL162W_M8_COP_coated [cytoplasm]

5619. YIL162W_M8_COPII_common_ERGLA_Ypt1p_Uso1p_bug1p_Bet3p_Bet5p_Trs20p_Trs23p_Trs31p_Trs33p COPII fusion (YIL162W_COPII_ERGL_sec_Ypt1p_Uso1p_bug1p_Bet3p_Bet5p_Trs20p_Trs23p_Trs31p_Trs33p_complex)
   H2O [cytoplasm] + GTP [cytoplasm] + YIL162W_M8_COP_coated [cytoplasm] -> H+ [cytoplasm] + phosphate [cytoplasm] + GDP [cytoplasm] + YIL162W_M8 [Golgi]

5620. YIL162W M8 GNG G4 mature HDSVI Arf1p Pep12p Swa2p Chc1p Clc1p Apl4p Apl2p Apm1p Aps1p (YIL162W_HDSVI_sec_Arf1p_Pep12p_Swa2p_Chc1p_Clc1p_Apl4p_Apl2p_Apm1p_Aps1p_complex)
   H2O [cytoplasm] + GTP [cytoplasm] + YIL162W_M8_GNG_G4_mature [Golgi] -> H+ [cytoplasm] + phosphate [cytoplasm] + GDP [cytoplasm] + YIL162W_M8_GNG_G4_mature [cell envelope]

5621. YIL162W M8 GNG G4 mature HDSVII Vps1p Chc1p Clc1p (YIL162W_HDSVII_sec_Vps1p_Chc1p_Clc1p_complex)
   H2O [cytoplasm] + GTP [cytoplasm] + YIL162W_M8_GNG_G4_mature [cell envelope] -> H+ [cytoplasm] + phosphate [cytoplasm] + GDP [cytoplasm] + YIL162W_folding [extracellular]

5622. r_1024_complex_formation
   8 YIL162W_folding [extracellular] -> r_1024_complex [cytoplasm]

5623. YIR028W_Post_translation_PSTA_sec_BIP_NEFS_complex
   16 H2O [cytoplasm] + 16 ATP [cytoplasm] + YIR028W_translocate_3 [cytoplasm] -> 16 H+ [cytoplasm] + 16 phosphate [cytoplasm] + 16 ADP [cytoplasm] + YIR028W [endoplasmic reticulum]

5624. YIR028W_Survaliancecplx formation of misfoled protein_Yos9p_Hrd1p_Hrd3p (YIR028W_ERADL_sec_Sbh1p_Sss1p_Ssh1p_Cdc48p_Ubx2p_Ufd1p_Npl4p_complex)
   8 Ubiquitin_for_Transfer [cytoplasm] + YIR028W_misf_G5 [endoplasmic reticulum] -> 8 Ubiquitin [cytoplasm] + YIR028W_misf_G6 [cytoplasm]

5625. YIR028W_COPII_common_ERGLA_Sec12p_Sar1p_Sec23p_Sec24p_Erv29p COPII formation (YIR028W_COPII_ERGL_sec_Sec13p_Sec31p_Sec16p_Sed4p_Sec5p_Sec17p_complex)
   YIR028W_COP_coated [endoplasmic reticulum] -> YIR028W_COP_coated [cytoplasm]

5626. YIR028W_COPII_common_ERGLA_Ypt1p_Uso1p_bug1p_Bet3p_Bet5p_Trs20p_Trs23p_Trs31p_Trs33p COPII fusion (YIR028W_COPII_ERGL_sec_Ypt1p_Uso1p_bug1p_Bet3p_Bet5p_Trs20p_Trs23p_Trs31p_Trs33p_complex)
   H2O [cytoplasm] + GTP [cytoplasm] + YIR028W_COP_coated [cytoplasm] -> H+ [cytoplasm] + phosphate [cytoplasm] + GDP [cytoplasm] + YIR028W [Golgi]

5627. YIR028W mature LDSV Arf1p Sec3p Sec5p Sec6p Sec8p Sec10p Sec15p Exo70p Exo84p Sec4p Chc1p Clc1p (YIR028W_LDSV_sec_Arf1p_Sec3p_Sec5p_Sec6p_Sec8p_Sec10p_Sec15p_Exo70p_Exo84p_Sec4p_Chc1p_Clc1p_complex)
   H2O [cytoplasm] + GTP [cytoplasm] + YIR028W_mature [Golgi] -> H+ [cytoplasm] + phosphate [cytoplasm] + GDP [cytoplasm] + YIR028W_folding [cell envelope]

5628. r_1114_complex_formation
   YIR028W_folding [cell envelope] -> r_1114_complex [cytoplasm]

5629. YIR037W_Post_translation_PSTA_sec_BIP_NEFS_complex
   4 H2O [cytoplasm] + 4 ATP [cytoplasm] + YIR037W_translocate_3 [cytoplasm] -> 4 H+ [cytoplasm] + 4 phosphate [cytoplasm] + 4 ADP [cytoplasm] + YIR037W [endoplasmic reticulum]

5630. YIR037W_DSB_Survaliancecplx formation of misfoled protein_Yos9p_Hrd1p_Hrd3p (YIR037W_ERADL_sec_Sbh1p_Sss1p_Ssh1p_Cdc48p_Ubx2p_Ufd1p_Npl4p_complex)
   8 Ubiquitin_for_Transfer [cytoplasm] + YIR037W_DSB_misf_G5 [endoplasmic reticulum] -> 8 Ubiquitin [cytoplasm] + YIR037W_DSB_misf_G6 [cytoplasm]

5631. YIR037W_DSB_COPII_common_ERGLA_Sec12p_Sar1p_Sec23p_Sec24p_Erv29p COPII formation (YIR037W_COPII_ERGL_sec_Sec13p_Sec31p_Sec16p_Sed4p_Sec5p_Sec17p_complex)
   YIR037W_DSB_COP_coated [endoplasmic reticulum] -> YIR037W_DSB_COP_coated [cytoplasm]

5632. YIR037W_DSB_COPII_common_ERGLA_Ypt1p_Uso1p_bug1p_Bet3p_Bet5p_Trs20p_Trs23p_Trs31p_Trs33p COPII fusion (YIR037W_COPII_ERGL_sec_Ypt1p_Uso1p_bug1p_Bet3p_Bet5p_Trs20p_Trs23p_Trs31p_Trs33p_complex)
   H2O [cytoplasm] + GTP [cytoplasm] + YIR037W_DSB_COP_coated [cytoplasm] -> H+ [cytoplasm] + phosphate [cytoplasm] + GDP [cytoplasm] + YIR037W_DSB [Golgi]

5633. YIR037W DSB mature transportFromGolgiToOthercompartment (YIR037W_transportFromGolgiToOthercompartment)
   YIR037W_DSB_mature [Golgi] -> YIR037W_folding [cytoplasm]

5634. YIR038C_Post_translation_PSTA_sec_BIP_NEFS_complex
   6 H2O [cytoplasm] + 6 ATP [cytoplasm] + YIR038C_translocate_3 [cytoplasm] -> 6 H+ [cytoplasm] + 6 phosphate [cytoplasm] + 6 ADP [cytoplasm] + YIR038C [endoplasmic reticulum]

5635. YIR038C_Survaliancecplx formation of misfoled protein_Yos9p_Hrd1p_Hrd3p (YIR038C_ERADL_sec_Sbh1p_Sss1p_Ssh1p_Cdc48p_Ubx2p_Ufd1p_Npl4p_complex)
   8 Ubiquitin_for_Transfer [cytoplasm] + YIR038C_misf_G5 [endoplasmic reticulum] -> 8 Ubiquitin [cytoplasm] + YIR038C_misf_G6 [cytoplasm]

5636. YIR038C_COPII_common_ERGLA_Sec12p_Sar1p_Sec23p_Sec24p_Erv29p COPII formation (YIR038C_COPII_ERGL_sec_Sec13p_Sec31p_Sec16p_Sed4p_Sec5p_Sec17p_complex)
   YIR038C_COP_coated [endoplasmic reticulum] -> YIR038C_COP_coated [cytoplasm]

5637. YIR038C_COPII_common_ERGLA_Ypt1p_Uso1p_bug1p_Bet3p_Bet5p_Trs20p_Trs23p_Trs31p_Trs33p COPII fusion (YIR038C_COPII_ERGL_sec_Ypt1p_Uso1p_bug1p_Bet3p_Bet5p_Trs20p_Trs23p_Trs31p_Trs33p_complex)
   H2O [cytoplasm] + GTP [cytoplasm] + YIR038C_COP_coated [cytoplasm] -> H+ [cytoplasm] + phosphate [cytoplasm] + GDP [cytoplasm] + YIR038C [Golgi]

5638. YIR038C mature GLER COPI formation Arf1p Gea1p Gea2p Rer1p Erd2p Cop1p Sec26p Sec27p Sec21p Ret2p Sec28p Ret3p (YIR038C_GLER_COPI_formation_sec_Arf1p_Gea1p_Gea2p_Rer1p_Erd2p_Cop1p_Sec26p_Sec27p_Sec21p_Ret2p_Sec28p_Ret3p_complex)
   2 H2O [cytoplasm] + 2 GTP [cytoplasm] + YIR038C_mature [Golgi] -> 2 H+ [cytoplasm] + 2 phosphate [cytoplasm] + 2 GDP [cytoplasm] + YIR038C_mature_COPI_G1 [cytoplasm]

5639. YIR038C mature GLER COPI uncoating and fission Rer1p Ret2p Cop1p Sec27p Sec21p Bet1p (YIR038C_GLER_COPI_uncoating_and_fission_sec_Rer1p_Ret2p_Cop1p_Sec27p_Sec21p_Bet1p_complex)
   YIR038C_mature_COPI_G1 [cytoplasm] -> YIR038C_mature [endoplasmic reticulum]

5640. YIR038C_mature_GLER3_final demand (YIR038C_GLER3_Final_demand)
   YIR038C_mature [endoplasmic reticulum] -> YIR038C_folding [endoplasmic reticulum membrane]

5641. r_4199_fwd_complex_formation
   YIR038C_folding [endoplasmic reticulum membrane] -> r_4199_fwd_complex [cytoplasm]

5642. r_4199_rvs_complex_formation
   YIR038C_folding [endoplasmic reticulum membrane] -> r_4199_rvs_complex [cytoplasm]

5643. Importing YJL003W into m (YJL003W_importing_m)
   YJL003W_peptide [cytoplasm] -> YJL003W_peptide [mitochondrion]

5644. export YJL003W subunit from m (YJL003W_subunit_export_m)
   YJL003W_subunit [mitochondrion] -> YJL003W_subunit [cytoplasm]

5645. Importing YJL026W into n (YJL026W_importing_n)
   YJL026W_peptide [cytoplasm] -> YJL026W_peptide [nucleus]

5646. export YJL026W subunit from n (YJL026W_subunit_export_n)
   YJL026W_subunit [nucleus] -> YJL026W_subunit [cytoplasm]

5647. Importing YJL045W into m (YJL045W_importing_m)
   YJL045W_peptide [cytoplasm] -> YJL045W_peptide [mitochondrion]

5648. export YJL045W subunit from m (YJL045W_subunit_export_m)
   YJL045W_subunit [mitochondrion] -> YJL045W_subunit [cytoplasm]

5649. Importing YJL046W into m (YJL046W_importing_m)
   YJL046W_peptide [cytoplasm] -> YJL046W_peptide [mitochondrion]

5650. export YJL046W subunit from m (YJL046W_subunit_export_m)
   YJL046W_subunit [mitochondrion] -> YJL046W_subunit [cytoplasm]

5651. YJL062W Signal peptidase (YJL062W_co_translation_TC_sec_SPC_complex)
   H2O [cytoplasm] + YJL062W_translocate_3 [cytoplasm] -> YJL062W [endoplasmic reticulum] + YJL062W_sp [endoplasmic reticulum]

5652. YJL062W_export sp to cytosol (YJL062W_export_sp_to_c)
   YJL062W_sp [endoplasmic reticulum] -> YJL062W_sp [cytoplasm]

5653. YJL062W_GPI_removes the acyl chain from the inositol_Bst1p (YJL062W_GPIRII_sec_Bst1p_complex)
   YJL062W_GPI_G1 [endoplasmic reticulum] -> palmitate [endoplasmic reticulum membrane] + YJL062W_GPI_G2 [endoplasmic reticulum]

5654. YJL062W GPI G6 M9 ERADM sec Sbh1p Sss1p Ssh1p Cdc48p Ubx2p Ufd1p Npl4p complex (YJL062W_ERADM_sec_Sbh1p_Sss1p_Ssh1p_Cdc48p_Ubx2p_Ufd1p_Npl4p_complex)
   8 Ubiquitin_for_Transfer [cytoplasm] + YJL062W_GPI_G6_M9_misf_G5 [endoplasmic reticulum] -> 8 Ubiquitin [cytoplasm] + YJL062W_GPI_G6_M9_misf_G6 [cytoplasm]

5655. YJL062W GPI G6 M9 ERAD sec Dsk2p Rad23p Png1p Uba1p complex (YJL062W_ERAD7A_sec_Dsk2p_Rad23p_Png1p_Uba1p_complex)
   YJL062W_GPI_G6_M9_misf_G6 [cytoplasm] -> 8 N-acetyl-alpha-D-glucosamine 1-phosphate [cytoplasm] + 28 D-mannose [endoplasmic reticulum] + YJL062W_misfolding [cytoplasm]

5656. YJL062W_GPI_G6_M8_COPII_GPI_ERGLB_Sec13p_Sec31p_Sec16p_Sed4p_Sec5p_Sec17p COPII formation (YJL062W_COPII_ERGL_sec_Sec13p_Sec31p_Sec16p_Sed4p_Sec5p_Sec17p_complex)
   YJL062W_GPI_G6_M8_GPI_G1_COP [endoplasmic reticulum] -> YJL062W_GPI_G6_M8_GPI_G2_COP [cytoplasm]

5657. YJL062W_GPI_G6_M8_COPII_GPI_ERGLB_Ypt1p_Uso1p_bug1p_Bet3p_Bet5p_Trs20p_Trs23p_Trs31p_Trs33p COPII fusion (YJL062W_COPII_ERGL_sec_Ypt1p_Uso1p_bug1p_Bet3p_Bet5p_Trs20p_Trs23p_Trs31p_Trs33p_complex)
   H2O [cytoplasm] + GTP [cytoplasm] + YJL062W_GPI_G6_M8_GPI_G2_COP [cytoplasm] -> H+ [cytoplasm] + phosphate [cytoplasm] + GDP [cytoplasm] + YJL062W_GPI_G6_M8 [Golgi]

5658. YJL062W GPI G6 M8 GNG G4 mature GLER COPI formation Arf1p Gea1p Gea2p Rer1p Erd2p Cop1p Sec26p Sec27p Sec21p Ret2p Sec28p Ret3p (YJL062W_GLER_COPI_formation_sec_Arf1p_Gea1p_Gea2p_Rer1p_Erd2p_Cop1p_Sec26p_Sec27p_Sec21p_Ret2p_Sec28p_Ret3p_complex)
   2 H2O [cytoplasm] + 2 GTP [cytoplasm] + YJL062W_GPI_G6_M8_GNG_G4_mature [Golgi] -> 2 H+ [cytoplasm] + 2 phosphate [cytoplasm] + 2 GDP [cytoplasm] + YJL062W_GPI_G6_M8_GNG_G4_mature_COPI_G1 [cytoplasm]

5659. YJL062W GPI G6 M8 GNG G4 mature GLER COPI uncoating and fission Rer1p Ret2p Cop1p Sec27p Sec21p Bet1p (YJL062W_GLER_COPI_uncoating_and_fission_sec_Rer1p_Ret2p_Cop1p_Sec27p_Sec21p_Bet1p_complex)
   YJL062W_GPI_G6_M8_GNG_G4_mature_COPI_G1 [cytoplasm] -> YJL062W_mature [endoplasmic reticulum]

5660. YJL062W_GPI_G6_M8_GNG_G4_mature_GLER3_final demand (YJL062W_GLER3_Final_demand)
   YJL062W_mature [endoplasmic reticulum] -> YJL062W_folding [endoplasmic reticulum membrane]

5661. r_4710_1_complex_formation
   YJL062W_folding [endoplasmic reticulum membrane] -> r_4710_1_complex [cytoplasm]

5662. Importing YJL071W into m (YJL071W_importing_m)
   YJL071W_peptide [cytoplasm] -> YJL071W_peptide [mitochondrion]

5663. export YJL071W subunit from m (YJL071W_subunit_export_m)
   YJL071W_subunit [mitochondrion] -> YJL071W_subunit [cytoplasm]

5664. YJL091C_Post_translation_PSTB_sec_Get1_Get2_complex
   YJL091C_translocate_2 [cytoplasm] -> YJL091C [endoplasmic reticulum]

5665. YJL091C_GPI_removes the acyl chain from the inositol_Bst1p (YJL091C_GPIRII_sec_Bst1p_complex)
   YJL091C_GPI_G1 [endoplasmic reticulum] -> palmitate [endoplasmic reticulum membrane] + YJL091C_GPI_G2 [endoplasmic reticulum]